# Valine, leucine and isoleucine degradation - Rhodopseudomonas palustris HaA2
KEGG pathway rpb00280
Organism: Rhodopseudomonas palustris HaA2 (Prokaryotes > Bacteria > Alphaproteobacteria > Rhodopseudomonas)
The steps and any description are KEGG's general ones. This genome's genes are matched to them by orthology.
Class: Metabolism > Amino acid metabolism

Propanoyl-CoA metabolism, propanoyl-CoA => succinyl-CoA (module M00741, complete in this genome):
Step 1: Propanoyl-CoA => (S)-Methylmalonyl-CoA. ATP + Propanoyl-CoA + HCO3- <=> ADP + Orthophosphate + (S)-Methylmalonyl-CoA (R01859, EC 6.4.1.3). Catalysed by propionyl-CoA carboxylase alpha subunit: RPB_2367; propionyl-CoA carboxylase beta subunit: RPB_2342.
Step 2: (S)-Methylmalonyl-CoA <=> (R)-Methylmalonyl-CoA. (R)-Methylmalonyl-CoA <=> (S)-Methylmalonyl-CoA (R02765, EC 5.1.99.1). Catalysed by methylmalonyl-CoA/ethylmalonyl-CoA epimerase: RPB_2590.
Step 3: (R)-Methylmalonyl-CoA <=> Succinyl-CoA (R00833, EC 5.4.99.2). Catalysed by methylmalonyl-CoA mutase: RPB_3536, RPB_3538.

Leucine degradation, leucine => acetoacetate + acetyl-CoA (module M00036, partly present):
Step 1: L-Leucine <=> 4-Methyl-2-oxopentanoate. L-Leucine + 2-Oxoglutarate <=> 4-Methyl-2-oxopentanoate + L-Glutamate (R01090, EC 2.6.1.42). Catalysed by branched-chain amino acid aminotransferase: RPB_0999, RPB_4175.
Step 2: 4-Methyl-2-oxopentanoate + Enzyme N6-(lipoyl)lysine => [Dihydrolipoyllysine-residue (2-methylpropanoyl)transferase] S-(3-methylbutanoyl)dihydrolipoyllysine. Reaction R07601 then R07602. No gene is listed for this step.
Step 3: [Dihydrolipoyllysine-residue (2-methylpropanoyl)transferase] S-(3-methylbutanoyl)dihydrolipoyllysine => 3-Methylbutanoyl-CoA + Enzyme N6-(dihydrolipoyl)lysine. Reaction R04097. No gene is listed for this step.
Step 4: Enzyme N6-(dihydrolipoyl)lysine => Enzyme N6-(lipoyl)lysine. Enzyme N6-(dihydrolipoyl)lysine + NAD+ <=> Enzyme N6-(lipoyl)lysine + NADH + H+ (R07618, EC 1.8.1.4). Catalysed by dihydrolipoyl dehydrogenase: RPB_0274, RPB_2766.
Step 5: From the product of step 3: 3-Methylbutanoyl-CoA => 3-Methylcrotonyl-CoA. 3-Methylbutanoyl-CoA + FAD <=> 3-Methylcrotonyl-CoA + FADH2 (R04095, EC 1.3.8.4, 1.3.8.7). Catalysed by acyl-CoA dehydrogenase: RPB_0216, RPB_0559, RPB_0992, RPB_1146, RPB_1238, RPB_2260, RPB_3267, RPB_3601, RPB_3935, RPB_4074, RPB_4102, RPB_4641; isovaleryl-CoA dehydrogenase: RPB_3933.
Step 6: 3-Methylcrotonyl-CoA => 3-Methylglutaconyl-CoA. ATP + 3-Methylcrotonyl-CoA + HCO3- <=> ADP + Orthophosphate + 3-Methylglutaconyl-CoA (R04138, EC 6.4.1.4). Catalysed by 3-methylcrotonyl-CoA carboxylase alpha subunit: RPB_2933; 3-methylcrotonyl-CoA carboxylase beta subunit: RPB_2934.
Step 7: 3-Methylglutaconyl-CoA <=> (S)-3-Hydroxy-3-methylglutaryl-CoA. Reaction R02085. No gene is listed for this step.
Step 8: (S)-3-Hydroxy-3-methylglutaryl-CoA => Acetoacetate. (S)-3-Hydroxy-3-methylglutaryl-CoA <=> Acetyl-CoA + Acetoacetate (R01360, EC 4.1.3.4). Catalysed by hydroxymethylglutaryl-CoA lyase: RPB_2932.

Further reactions:
- (S)-2-Methylbutanoyl-CoA => 2-Methylbut-2-enoyl-CoA. (S)-2-Methylbutanoyl-CoA + Acceptor <=> 2-Methylbut-2-enoyl-CoA + Reduced acceptor (R03172, EC 1.3.8.7). Catalysed by acyl-CoA dehydrogenase: RPB_0216, RPB_0559, RPB_0992, RPB_1146, RPB_1238, RPB_2260, RPB_3267, RPB_3601, RPB_3935, RPB_4074, RPB_4102, RPB_4641.
- 2-Methylbut-2-enoyl-CoA => (2S,3S)-3-Hydroxy-2-methylbutanoyl-CoA. (2S,3S)-3-Hydroxy-2-methylbutanoyl-CoA <=> 2-Methylbut-2-enoyl-CoA + H2O (R04204, EC 4.2.1.17). Catalysed by enoyl-CoA hydratase: RPB_3557; 3-hydroxyacyl-CoA dehydrogenase / enoyl-CoA hydratase / 3-hydroxybutyryl-CoA epimerase: RPB_4604.
- (2S,3S)-3-Hydroxy-2-methylbutanoyl-CoA <=> 2-Methylacetoacetyl-CoA. (2S,3S)-3-Hydroxy-2-methylbutanoyl-CoA + NAD+ <=> 2-Methylacetoacetyl-CoA + NADH + H+ (R04203, EC 1.1.1.35). Catalysed by 3-hydroxyacyl-CoA dehydrogenase / enoyl-CoA hydratase / 3-hydroxybutyryl-CoA epimerase: RPB_4604.
- 2-Methylacetoacetyl-CoA => Propanoyl-CoA + Acetyl-CoA. Propanoyl-CoA + Acetyl-CoA <=> CoA + 2-Methylacetoacetyl-CoA (R00927, EC 2.3.1.16). Catalysed by acetyl-CoA acyltransferase: RPB_1682, RPB_1748.
- Acetyl-CoA <=> Acetoacetyl-CoA. 2 Acetyl-CoA <=> CoA + Acetoacetyl-CoA (R00238, EC 2.3.1.16, 2.3.1.9). Catalysed by acetyl-CoA C-acetyltransferase: RPB_0509, RPB_2101, RPB_2350, RPB_3607, RPB_4151, RPB_4605; acetyl-CoA acyltransferase: RPB_1682, RPB_1748.
- 2-Methylpropanoyl-CoA => 2-Methylprop-2-enoyl-CoA. 2-Methylpropanoyl-CoA + Acceptor <=> 2-Methylprop-2-enoyl-CoA + Reduced acceptor (R02661, EC 1.3.8.7). Catalysed by acyl-CoA dehydrogenase: RPB_0216, RPB_0559, RPB_0992, RPB_1146, RPB_1238, RPB_2260, RPB_3267, RPB_3601, RPB_3935, RPB_4074, RPB_4102, RPB_4641.
- 2-Methylprop-2-enoyl-CoA => (S)-3-Hydroxyisobutyryl-CoA. 2-Methylprop-2-enoyl-CoA + H2O <=> (S)-3-Hydroxyisobutyryl-CoA (R04224, EC 4.2.1.17). Catalysed by enoyl-CoA hydratase: RPB_3557; 3-hydroxyacyl-CoA dehydrogenase / enoyl-CoA hydratase / 3-hydroxybutyryl-CoA epimerase: RPB_4604.
- (S)-3-Hydroxyisobutyrate <=> (S)-Methylmalonate semialdehyde. (S)-3-Hydroxyisobutyrate + NAD+ <=> (S)-Methylmalonate semialdehyde + NADH + H+ (R05066, EC 1.1.1.31). Catalysed by 3-hydroxyisobutyrate dehydrogenase: RPB_2122.
- (S)-Methylmalonate semialdehyde => Methylmalonate. (S)-Methylmalonate semialdehyde + NAD+ + H2O <=> Methylmalonate + NADH + H+ (R03869, EC 1.2.1.3). Catalysed by aldehyde dehydrogenase (NAD+): RPB_3249.
- Methylmalonate => (R)-Methylmalonyl-CoA. Methylmalonate + CoA + ATP <=> (R)-Methylmalonyl-CoA + AMP + Diphosphate (R03383, EC 6.2.1.-). Catalysed by malonyl-CoA/methylmalonyl-CoA synthetase: RPB_0329.
- 3-Methylcrotonyl-CoA <=> 3-Hydroxyisovaleryl-CoA. 3-Hydroxyisovaleryl-CoA <=> 3-Methylcrotonyl-CoA + H2O (R04137, EC 4.2.1.17). Catalysed by enoyl-CoA hydratase: RPB_3557; 3-hydroxyacyl-CoA dehydrogenase / enoyl-CoA hydratase / 3-hydroxybutyryl-CoA epimerase: RPB_4604.
- Acetoacetate <=> Acetoacetyl-CoA. Succinyl-CoA + Acetoacetate <=> Succinate + Acetoacetyl-CoA (R00410, EC 2.8.3.5). Catalysed by 3-oxoacid CoA-transferase subunit A: RPB_1458; 3-oxoacid CoA-transferase subunit B: RPB_1459.
- L-Valine <=> 3-Methyl-2-oxobutanoic acid. L-Valine + 2-Oxoglutarate <=> 3-Methyl-2-oxobutanoic acid + L-Glutamate (R01214, EC 2.6.1.42). Catalysed by branched-chain amino acid aminotransferase: RPB_0999, RPB_4175.
- 2-Methyl-3-oxopropanoate => Propanoyl-CoA. 2-Methyl-3-oxopropanoate + CoA + NAD+ <=> Propanoyl-CoA + CO2 + NADH + H+ (R00922, EC 1.2.1.27). Catalysed by malonate-semialdehyde dehydrogenase (acetylating) / methylmalonate-semialdehyde dehydrogenase: RPB_2117.
- L-Isoleucine <=> (S)-3-Methyl-2-oxopentanoic acid. L-Isoleucine + 2-Oxoglutarate <=> (S)-3-Methyl-2-oxopentanoic acid + L-Glutamate (R02199, EC 2.6.1.42). Catalysed by branched-chain amino acid aminotransferase: RPB_0999, RPB_4175.
- L-3-Aminoisobutanoate <=> (S)-Methylmalonate semialdehyde. L-Alanine + (S)-Methylmalonate semialdehyde <=> Pyruvate + L-3-Aminoisobutanoate (R04187, EC 2.6.1.18). Catalysed by beta-alanine--pyruvate transaminase: RPB_1184.
- L-3-Aminoisobutanoate <=> (S)-Methylmalonate semialdehyde. L-3-Aminoisobutanoate + 2-Oxoglutarate <=> (S)-Methylmalonate semialdehyde + L-Glutamate (R04188, EC 2.6.1.22). Catalysed by 4-aminobutyrate aminotransferase / (S)-3-amino-2-methylpropionate transaminase / 5-aminovalerate transaminase: RPB_3137.

Modules complete in this genome:
- Propanoyl-CoA metabolism, propanoyl-CoA => succinyl-CoA (M00741)
